reductive acetyl coenzyme A pathway I (homoacetogenic bacteria) in an organism or community that the file does not name
Subsystem of 1_BLASTP (AuReMe/MeneVal), a genome-scale metabolic model of an organism or community that the file does not name. It holds 4 reactions and 9 genes.
The model file names no subsystems; reactions are grouped by the subsystem or pathway that their identifiers have in BiGG, VMH, KEGG or MetaCyc, so a group may be only a fragment of its pathway.

reaction | equation | compartment | EC | gene rule | PMID
FORMATE-DEHYDROGENASE-NADP+-RXN: Formate:NADP+ oxidoreductase | NADP+ + formate ⇌ NADPH + CO2 | cytosol | - | c3456 | -
FORMATETHFLIG-RXN: Formate:tetrahydrofolate ligase (ADP-forming) | ATP + a tetrahydrofolate + formate → phosphate + ADP + an N10-formyltetrahydrofolate | cytosol | - | c2602 | -
1.2.7.4-RXN: carbon-monoxide dehydrogenase (ferredoxin) | 2 an oxidized ferredoxin [iron-sulfur] cluster + carbon monoxide + H2O ⇌ 2 H+ + CO2 + 2 a reduced ferredoxin [iron-sulfur] cluster | cytosol | - | (c1006) or (c3446) | -
RXN-21797 | a 5-methyltetrahydrofolate + 2 NAD+ + 2 a reduced ferredoxin [iron-sulfur] cluster ⇌ a 5,10-methylenetetrahydrofolate + 2 an oxidized ferredoxin [iron-sulfur] cluster + 2 NADH | cytosol | - | (c1025) or (c3464) or (c3456) or (c2995) or (c2679) or (c3974) | -

Genes: c1006, c3446, c3456, c2602, c1025, c3464, c2995, c2679, c3974